Pathway: Microbial metabolism in diverse environments - Streptomyces griseus (part 1 of 2)
KEGG pathway sgr01120
Organism: Streptomyces griseus (Prokaryotes > Bacteria > Actinomycetota > Streptomyces)
Derived from the reference map by orthology, which does not show that the pathway is active here.
Class: Pathway map

## Pentose phosphate pathway (Pentose phosphate cycle) (module M00004, complete in this genome)
(1) beta-D-Glucose 6-phosphate <=> D-Glucono-1,5-lactone 6-phosphate. beta-D-Glucose 6-phosphate + NADP+ <=> D-Glucono-1,5-lactone 6-phosphate + NADPH + H+ (R02736, EC 1.1.1.363, 1.1.1.49). Catalysed by glucose-6-phosphate 1-dehydrogenase: SGR_5586. Alternatively: beta-D-Glucose 6-phosphate + NAD+ <=> D-Glucono-1,5-lactone 6-phosphate + NADH + H+ (R10907, EC 1.1.1.363). Catalysed by glucose-6-phosphate 1-dehydrogenase: SGR_5586.
(2) D-Glucono-1,5-lactone 6-phosphate <=> 6-Phospho-D-gluconate. D-Glucono-1,5-lactone 6-phosphate + H2O <=> 6-Phospho-D-gluconate (R02035, EC 3.1.1.31). Catalysed by 6-phosphogluconolactonase: SGR_5584; 6-phosphogluconolactonase: SGR_1314.
(3) 6-Phospho-D-gluconate <=> D-Ribulose 5-phosphate. 6-Phospho-D-gluconate + NADP+ <=> D-Ribulose 5-phosphate + CO2 + NADPH + H+ (R01528, EC 1.1.1.44). Catalysed by 6-phosphogluconate dehydrogenase: SGR_3702, SGR_769. Alternatively: 6-Phospho-D-gluconate + NAD+ <=> D-Ribulose 5-phosphate + CO2 + NADH + H+ (R10221, EC 1.1.1.343). Catalysed by 6-phosphogluconate dehydrogenase: SGR_3702, SGR_769.
(4) D-Ribulose 5-phosphate <=> D-Xylulose 5-phosphate (R01529, EC 5.1.3.1). Catalysed by ribulose-phosphate 3-epimerase: SGR_6063.
(5) From the product of step 3: D-Ribulose 5-phosphate <=> D-Ribose 5-phosphate. D-Ribose 5-phosphate <=> D-Ribulose 5-phosphate (R01056, EC 5.3.1.6). Catalysed by ribose 5-phosphate isomerase B: SGR_4915.
(6) D-Ribose 5-phosphate + D-Xylulose 5-phosphate <=> Sedoheptulose 7-phosphate + D-Glyceraldehyde 3-phosphate. Sedoheptulose 7-phosphate + D-Glyceraldehyde 3-phosphate <=> D-Ribose 5-phosphate + D-Xylulose 5-phosphate (R01641, EC 2.2.1.1). Catalysed by transketolase: SGR_4907, SGR_5588, SGR_921, SGR_922.
(7) Sedoheptulose 7-phosphate + D-Glyceraldehyde 3-phosphate <=> D-Erythrose 4-phosphate + D-Fructose 6-phosphate (R08575, EC 2.2.1.2). Catalysed by transaldolase: SGR_5587.
(8) D-Erythrose 4-phosphate + D-Xylulose 5-phosphate <=> D-Fructose 6-phosphate + D-Glyceraldehyde 3-phosphate. D-Fructose 6-phosphate + D-Glyceraldehyde 3-phosphate <=> D-Erythrose 4-phosphate + D-Xylulose 5-phosphate (R01067, EC 2.2.1.1). Catalysed by transketolase: SGR_4907, SGR_5588, SGR_921, SGR_922.
(9) D-Fructose 6-phosphate <=> alpha-D-Glucose 6-phosphate. alpha-D-Glucose 6-phosphate <=> D-Fructose 6-phosphate (R13199, EC 5.3.1.9). Catalysed by glucose-6-phosphate isomerase: SGR_5578.
(10) alpha-D-Glucose 6-phosphate <=> beta-D-Glucose 6-phosphate (R02739, EC 5.3.1.9). Catalysed by glucose-6-phosphate isomerase: SGR_5578.

## Ectoine biosynthesis, aspartate => ectoine (module M00033, complete in this genome)
(1) L-Aspartate <=> 4-Phospho-L-aspartate. ATP + L-Aspartate <=> ADP + 4-Phospho-L-aspartate (R00480, EC 2.7.2.4). Catalysed by aspartate kinase: ask (SGR_3372), griJ (SGR_4250).
(2) 4-Phospho-L-aspartate <=> L-Aspartate 4-semialdehyde. L-Aspartate 4-semialdehyde + Orthophosphate + NADP+ <=> 4-Phospho-L-aspartate + NADPH + H+ (R02291, EC 1.2.1.11). Catalysed by aspartate-semialdehyde dehydrogenase: asd (SGR_3371), asd2 (SGR_4887).
(3) L-Aspartate 4-semialdehyde <=> L-2,4-Diaminobutanoate. L-Glutamate + L-Aspartate 4-semialdehyde <=> 2-Oxoglutarate + L-2,4-Diaminobutanoate (R06977, EC 2.6.1.76). Catalysed by diaminobutyrate-2-oxoglutarate transaminase: SGR_1722, ectB (SGR_5634).
(4) L-2,4-Diaminobutanoate <=> N(gamma)-Acetyldiaminobutyrate. L-2,4-Diaminobutanoate + Acetyl-CoA <=> N(gamma)-Acetyldiaminobutyrate + CoA (R06978, EC 2.3.1.178). Catalysed by L-2,4-diaminobutyric acid acetyltransferase: ectA (SGR_5635).
(5) N(gamma)-Acetyldiaminobutyrate <=> Ectoine. N(gamma)-Acetyldiaminobutyrate <=> H2O + Ectoine (R06979, EC 4.2.1.108). Catalysed by L-ectoine synthase: ectC (SGR_5633).

## Assimilatory sulfate reduction, sulfate => H2S (module M00176, complete in this genome)
(1) Sulfate <=> Adenylyl sulfate. ATP + Sulfate <=> Diphosphate + Adenylyl sulfate (R00529, EC 2.7.7.4). Catalysed by sulfate adenylyltransferase subunit 1: SGR_1396; sulfate adenylyltransferase subunit 2: SGR_1395.
(2) Adenylyl sulfate <=> 3'-Phosphoadenylyl sulfate. ATP + Adenylyl sulfate <=> ADP + 3'-Phosphoadenylyl sulfate (R00509, EC 2.7.1.25). Catalysed by adenylylsulfate kinase: SGR_1394.
(3) 3'-Phosphoadenylyl sulfate <=> Sulfite. Thioredoxin + 3'-Phosphoadenylyl sulfate <=> Thioredoxin disulfide + Sulfite + Adenosine 3',5'-bisphosphate (R02021, EC 1.8.4.8). Catalysed by phosphoadenosine phosphosulfate reductase: SGR_1393.
(4) Sulfite <=> Hydrogen sulfide. Hydrogen sulfide + 3 NADP+ + 3 H2O <=> Sulfite + 3 NADPH + 3 H+ (R00858, EC 1.8.1.2). Catalysed by sulfite reductase (NADPH) flavoprotein alpha-component: SGR_6233. Alternatively: Hydrogen sulfide + 6 Oxidized ferredoxin + 3 H2O <=> Sulfite + 6 Reduced ferredoxin + 6 H+ (R00859, EC 1.8.7.1). Catalysed by sulfite reductase (ferredoxin): SGR_1391.

## Phosphate acetyltransferase-acetate kinase pathway, acetyl-CoA => acetate (module M00579, complete in this genome)
(1) Acetyl-CoA <=> Acetyl phosphate. Acetyl-CoA + Orthophosphate <=> CoA + Acetyl phosphate (R00230, EC 2.3.1.8). Catalysed by phosphate acetyltransferase: SGR_2111.
(2) Acetyl phosphate <=> Acetate. ATP + Acetate <=> ADP + Acetyl phosphate (R00315, EC 2.7.2.1). Catalysed by acetate kinase: SGR_2112.

## CAM (Crassulacean acid metabolism), dark (module M00168, complete in this genome)
(1) Phosphoenolpyruvate + CO2 <=> Oxaloacetate. Orthophosphate + Oxaloacetate <=> H2O + Phosphoenolpyruvate + CO2 (R00345, EC 4.1.1.31). Catalysed by phosphoenolpyruvate carboxylase: SGR_4379.
(2) Oxaloacetate <=> (S)-Malate. (S)-Malate + NAD+ <=> Oxaloacetate + NADH + H+ (R00342, EC 1.1.1.37). Catalysed by malate dehydrogenase: SGR_2711.

## Reductive citrate cycle (Arnon-Buchanan cycle) (module M00173, partly present)
(1) Acetyl-CoA <=> Pyruvate. 2 Reduced ferredoxin + Acetyl-CoA + CO2 + 2 H+ <=> 2 Oxidized ferredoxin + Pyruvate + CoA (R01196, EC 1.2.7.11). Catalysed by 2-oxoglutarate/2-oxoacid ferredoxin oxidoreductase subunit alpha: SGR_2929; 2-oxoglutarate/2-oxoacid ferredoxin oxidoreductase subunit beta: SGR_2930.
(2) Pyruvate <=> Phosphoenolpyruvate. ATP + Pyruvate + H2O <=> AMP + Phosphoenolpyruvate + Orthophosphate (R00199, EC 2.7.9.2). Catalysed by pyruvate, water dikinase: SGR_596. Alternatively: ATP + Pyruvate + Orthophosphate <=> AMP + Phosphoenolpyruvate + Diphosphate (R00206, EC 2.7.9.1). Catalysed by pyruvate, orthophosphate dikinase: SGR_5048.
(3) Phosphoenolpyruvate <=> Oxaloacetate. Reaction R00345 (SGR_4379), as in step 1 of module M00168.
(4) Oxaloacetate <=> (S)-Malate. Reaction R00342 (SGR_2711), as in step 2 of module M00168.
(5) (S)-Malate <=> Fumarate. (S)-Malate <=> Fumarate + H2O (R01082, EC 4.2.1.2). Catalysed by fumarate hydratase, class I: SGR_2481; fumarate hydratase, class II: SGR_2491.
(6) Fumarate <=> Succinate. Quinone + Succinate <=> Hydroquinone + Fumarate (R02164, EC 1.3.5.1). Catalysed by succinate dehydrogenase flavoprotein subunit: SGR_2689, SGR_706; succinate dehydrogenase iron-sulfur subunit: SGR_2690, SGR_705; succinate dehydrogenase cytochrome b subunit: SGR_2687, SGR_707; succinate dehydrogenase membrane anchor subunit: SGR_2688.
(7) Succinate <=> Succinyl-CoA. ATP + Succinate + CoA <=> ADP + Orthophosphate + Succinyl-CoA (R00405, EC 6.2.1.5). Catalysed by succinyl-CoA synthetase alpha subunit: SGR_2722; succinyl-CoA synthetase beta subunit: SGR_2723.
(8) Succinyl-CoA <=> 2-Oxoglutarate. 2 Reduced ferredoxin + Succinyl-CoA + CO2 + 2 H+ <=> 2 Oxidized ferredoxin + 2-Oxoglutarate + CoA (R01197, EC 1.2.7.11, 1.2.7.3). Catalysed by 2-oxoglutarate/2-oxoacid ferredoxin oxidoreductase subunit alpha: SGR_2929; 2-oxoglutarate/2-oxoacid ferredoxin oxidoreductase subunit beta: SGR_2930.
(9) 2-Oxoglutarate <=> Isocitrate. Isocitrate + NADP+ <=> 2-Oxoglutarate + CO2 + NADPH + H+ (R00267, EC 1.1.1.42). Catalysed by isocitrate dehydrogenase: SGR_1224.
(10) Isocitrate <=> cis-Aconitate. Isocitrate <=> cis-Aconitate + H2O (R01900, EC 4.2.1.3). Catalysed by aconitate hydratase: SGR_1506.
(11) cis-Aconitate <=> Citrate. Citrate <=> cis-Aconitate + H2O (R01325, EC 4.2.1.3). Catalysed by aconitate hydratase: SGR_1506.
(12) Citrate <=> (3S)-Citryl-CoA. Reaction R01322. No gene is listed for this step.
(13) (3S)-Citryl-CoA <=> Oxaloacetate + Acetyl-CoA. Reaction R00354. No gene is listed for this step.

## Reductive pentose phosphate cycle (Calvin cycle) (module M00165, partly present)
(1) CO2 + D-Ribulose 1,5-bisphosphate <=> 3-Phospho-D-glycerate. Reaction R00024. No gene is listed for this step.
(2) 3-Phospho-D-glycerate <=> 3-Phospho-D-glyceroyl phosphate. ATP + 3-Phospho-D-glycerate <=> ADP + 3-Phospho-D-glyceroyl phosphate (R01512, EC 2.7.2.3). Catalysed by phosphoglycerate kinase: SGR_5574.
(3) 3-Phospho-D-glyceroyl phosphate <=> D-Glyceraldehyde 3-phosphate. D-Glyceraldehyde 3-phosphate + Orthophosphate + NAD+ <=> 3-Phospho-D-glyceroyl phosphate + NADH + H+ (R01061, EC 1.2.1.12). Catalysed by glyceraldehyde 3-phosphate dehydrogenase (phosphorylating): SGR_5573, SGR_936.
(4) D-Glyceraldehyde 3-phosphate <=> Glycerone phosphate (R01015, EC 5.3.1.1). Catalysed by triosephosphate isomerase (TIM): SGR_5575.
(5) D-Glyceraldehyde 3-phosphate + Glycerone phosphate <=> D-Fructose 1,6-bisphosphate. D-Fructose 1,6-bisphosphate <=> Glycerone phosphate + D-Glyceraldehyde 3-phosphate (R01068, EC 4.1.2.13). Catalysed by fructose-bisphosphate aldolase, class II: SGR_285, SGR_3418.
(6) D-Fructose 1,6-bisphosphate <=> D-Fructose 6-phosphate. D-Fructose 1,6-bisphosphate + H2O <=> D-Fructose 6-phosphate + Orthophosphate (R00762, EC 3.1.3.11). Catalysed by fructose-1,6-bisphosphatase II: SGR_2478.
(7) D-Fructose 6-phosphate + D-Glyceraldehyde 3-phosphate <=> D-Erythrose 4-phosphate + D-Xylulose 5-phosphate. Reaction R01067 (SGR_4907, SGR_5588, SGR_921, SGR_922), as in step 8 of module M00004.
(8) D-Erythrose 4-phosphate + Glycerone phosphate <=> Sedoheptulose 1,7-bisphosphate. Sedoheptulose 1,7-bisphosphate <=> Glycerone phosphate + D-Erythrose 4-phosphate (R01829, EC 4.1.2.13). Catalysed by fructose-bisphosphate aldolase, class II: SGR_285, SGR_3418.
(9) From the product of step 7: D-Erythrose 4-phosphate + D-Fructose 6-phosphate <=> Sedoheptulose 7-phosphate + D-Glyceraldehyde 3-phosphate. Reaction R08575 (SGR_5587), as in step 7 of module M00004.
(10) From the product of step 8: Sedoheptulose 1,7-bisphosphate <=> Sedoheptulose 7-phosphate. Reaction R01845. No gene is listed for this step.
(11) Sedoheptulose 7-phosphate + D-Glyceraldehyde 3-phosphate <=> D-Ribose 5-phosphate + D-Xylulose 5-phosphate. Reaction R01641 (SGR_4907, SGR_5588, SGR_921, SGR_922), as in step 6 of module M00004.
(12) D-Ribose 5-phosphate <=> D-Ribulose 5-phosphate. Reaction R01056 (SGR_4915), as in step 5 of module M00004.
(13) From the product of step 11: D-Xylulose 5-phosphate <=> D-Ribulose 5-phosphate. Reaction R01529 (SGR_6063), as in step 4 of module M00004.
(14) D-Ribulose 5-phosphate <=> D-Ribulose 1,5-bisphosphate. Reaction R01523. No gene is listed for this step.

## Lysine degradation, bacteria, L-lysine => glutarate => succinate/acetyl-CoA (module M00957, partly present)
(1) L-Lysine <=> 5-Aminopentanamide. L-Lysine + Oxygen <=> 5-Aminopentanamide + CO2 + H2O (R00449, EC 1.13.12.2). Catalysed by lysine 2-monooxygenase: SGR_6070.
(2) 5-Aminopentanamide <=> 5-Aminopentanoate. 5-Aminopentanamide + H2O <=> 5-Aminopentanoate + Ammonia (R02273, EC 3.5.1.30). Catalysed by 5-aminopentanamidase: SGR_6069.
(3) 5-Aminopentanoate <=> 5-Oxopentanoate. 5-Aminopentanoate + 2-Oxoglutarate <=> 5-Oxopentanoate + L-Glutamate (R02274, EC 2.6.1.48). Catalysed by 4-aminobutyrate aminotransferase / (S)-3-amino-2-methylpropionate transaminase / 5-aminovalerate transaminase: SGR_1829.
(4) 5-Oxopentanoate <=> Glutarate. 5-Oxopentanoate + NAD+ + H2O <=> Glutarate + NADH + H+ (R02401, EC 1.2.1.20). Catalysed by succinate-semialdehyde dehydrogenase / glutarate-semialdehyde dehydrogenase: SGR_2749, SGR_6762.
(5) Glutarate + 2-Oxoglutarate <=> (S)-2-Hydroxyglutarate + Succinate. Reaction R12216. No gene is listed for this step.
(6) (S)-2-Hydroxyglutarate <=> 2-Oxoglutarate. (S)-2-Hydroxyglutarate + Quinone <=> 2-Oxoglutarate + Hydroquinone (R12217, EC 1.1.5.13). Catalysed by (S)-2-hydroxyglutarate dehydrogenase: SGR_3901.
(7) From the product of step 4: Glutarate <=> Glutaryl-CoA. Reaction R13035. No gene is listed for this step.
(8) Glutaryl-CoA <=> Crotonoyl-CoA. Glutaryl-CoA + Electron-transferring flavoprotein <=> Crotonoyl-CoA + Reduced electron-transferring flavoprotein + CO2 (R02488, EC 1.3.8.6). Catalysed by glutaryl-CoA dehydrogenase: SGR_5750.
(9) Crotonoyl-CoA <=> (S)-3-Hydroxybutanoyl-CoA. (S)-3-Hydroxybutanoyl-CoA <=> Crotonoyl-CoA + H2O (R03026, EC 4.2.1.17). Catalysed by enoyl-CoA hydratase: SGR_1217, SGR_1219, SGR_2087, SGR_3090, SGR_329, SGR_5500, SGR_6832; 3-hydroxyacyl-CoA dehydrogenase / enoyl-CoA hydratase / 3-hydroxybutyryl-CoA epimerase: SGR_993.
(10) (S)-3-Hydroxybutanoyl-CoA <=> Acetoacetyl-CoA. (S)-3-Hydroxybutanoyl-CoA + NAD+ <=> Acetoacetyl-CoA + NADH + H+ (R01975, EC 1.1.1.35). Catalysed by 3-hydroxyacyl-CoA dehydrogenase / enoyl-CoA hydratase / 3-hydroxybutyryl-CoA epimerase: SGR_993.
(11) Acetoacetyl-CoA <=> Acetyl-CoA. 2 Acetyl-CoA <=> CoA + Acetoacetyl-CoA (R00238, EC 2.3.1.16, 2.3.1.9). Catalysed by acetyl-CoA C-acetyltransferase: SGR_1380, SGR_2138, SGR_4215, SGR_4450, SGR_5170, SGR_5494, SGR_6835, SGR_994; acetyl-CoA acyltransferase: SGR_5170, SGR_5494, SGR_1477, SGR_5204.

## Phenylacetate degradation, phenylaxetate => acetyl-CoA/succinyl-CoA (module M00878, partly present)
(1) Phenylacetic acid <=> Phenylacetyl-CoA. ATP + Phenylacetic acid + CoA <=> AMP + Diphosphate + Phenylacetyl-CoA (R02539, EC 6.2.1.30). Catalysed by phenylacetate-CoA ligase: SGR_6814.
(2) Phenylacetyl-CoA <=> 2-(1,2-Epoxy-1,2-dihydrophenyl)acetyl-CoA. Phenylacetyl-CoA + Oxygen + NADPH + H+ <=> 2-(1,2-Epoxy-1,2-dihydrophenyl)acetyl-CoA + H2O + NADP+ (R09838, EC 1.14.13.149). Catalysed by ring-1,2-phenylacetyl-CoA epoxidase subunit PaaA: SGR_3741; ring-1,2-phenylacetyl-CoA epoxidase subunit PaaB: SGR_3740; ring-1,2-phenylacetyl-CoA epoxidase subunit PaaC: SGR_3739; ring-1,2-phenylacetyl-CoA epoxidase subunit PaaD: SGR_3738; ring-1,2-phenylacetyl-CoA epoxidase subunit PaaE: SGR_3737.
(3) 2-(1,2-Epoxy-1,2-dihydrophenyl)acetyl-CoA <=> 2-Oxepin-2(3H)-ylideneacetyl-CoA (R09837, EC 5.3.3.18). Catalysed by 2-(1,2-epoxy-1,2-dihydrophenyl)acetyl-CoA isomerase: SGR_2381, SGR_3040.
(4) 2-Oxepin-2(3H)-ylideneacetyl-CoA <=> 3-Oxo-5,6-dehydrosuberyl-CoA semialdehyde. Reaction R09836. No gene is listed for this step.
(5) 3-Oxo-5,6-dehydrosuberyl-CoA semialdehyde <=> 3-Oxo-5,6-dehydrosuberyl-CoA. Reaction R09820. No gene is listed for this step.
(6) 3-Oxo-5,6-dehydrosuberyl-CoA <=> 5-Carboxy-2-pentenoyl-CoA. 3-Oxo-5,6-dehydrosuberyl-CoA + CoA <=> 5-Carboxy-2-pentenoyl-CoA + Acetyl-CoA (R09839, EC 2.3.1.223). Catalysed by 2-(1,2-epoxy-1,2-dihydrophenyl)acetyl-CoA isomerase: SGR_2381, SGR_3040.
(7) 5-Carboxy-2-pentenoyl-CoA <=> (3S)-3-Hydroxyadipyl-CoA. 5-Carboxy-2-pentenoyl-CoA + H2O <=> (3S)-3-Hydroxyadipyl-CoA (R06942, EC 4.2.1.17). Catalysed by enoyl-CoA hydratase: SGR_1217, SGR_1219, SGR_2087, SGR_3090, SGR_329, SGR_5500, SGR_6832; 3-hydroxyacyl-CoA dehydrogenase / enoyl-CoA hydratase / 3-hydroxybutyryl-CoA epimerase: SGR_993.
(8) (3S)-3-Hydroxyadipyl-CoA <=> 3-Oxoadipyl-CoA. (3S)-3-Hydroxyadipyl-CoA + NAD+ <=> 3-Oxoadipyl-CoA + NADH + H+ (R06941, EC 1.1.1.157, 1.1.1.35). Catalysed by 3-hydroxybutyryl-CoA dehydrogenase: SGR_1166, SGR_1384, SGR_1645, SGR_2152, SGR_5942; 3-hydroxyacyl-CoA dehydrogenase / enoyl-CoA hydratase / 3-hydroxybutyryl-CoA epimerase: SGR_993.
(9) 3-Oxoadipyl-CoA <=> Succinyl-CoA. Succinyl-CoA + Acetyl-CoA <=> CoA + 3-Oxoadipyl-CoA (R00829, EC 2.3.1.16). Catalysed by acetyl-CoA acyltransferase: SGR_5170, SGR_5494, SGR_1477, SGR_5204.

## F420 biosynthesis, archaea (module M00378, partly present)
(1) 5-Amino-6-(1-D-ribitylamino)uracil <=> 5-Amino-5-(4-hydroxybenzyl)-6-(D-ribitylimino)-5,6-dihydrouracil. 5-Amino-6-(1-D-ribitylamino)uracil + L-Tyrosine + S-Adenosyl-L-methionine <=> 5-Amino-5-(4-hydroxybenzyl)-6-(D-ribitylimino)-5,6-dihydrouracil + Iminoglycine + L-Methionine + 5'-Deoxyadenosine (R12161, EC 2.5.1.147). Catalysed by FO synthase: SGR_4235.
(2) 5-Amino-5-(4-hydroxybenzyl)-6-(D-ribitylimino)-5,6-dihydrouracil <=> 7,8-Didemethyl-8-hydroxy-5-deazariboflavin. 5-Amino-5-(4-hydroxybenzyl)-6-(D-ribitylimino)-5,6-dihydrouracil + S-Adenosyl-L-methionine <=> 7,8-Didemethyl-8-hydroxy-5-deazariboflavin + Ammonia + L-Methionine + 5'-Deoxyadenosine (R12162, EC 4.3.1.32). Catalysed by FO synthase: SGR_4235.
(3) New starting compound: (2S)-2-Phospholactate <=> (2S)-Lactyl-2-diphospho-5'-guanosine. (2S)-2-Phospholactate + GTP <=> (2S)-Lactyl-2-diphospho-5'-guanosine + Diphosphate (R09397, EC 2.7.7.68). Catalysed by 2-phospho-L-lactate/phosphoenolpyruvate guanylyltransferase: SGR_1924.
(4) (2S)-Lactyl-2-diphospho-5'-guanosine + 7,8-Didemethyl-8-hydroxy-5-deazariboflavin <=> Coenzyme F420-0. 7,8-Didemethyl-8-hydroxy-5-deazariboflavin + (2S)-Lactyl-2-diphospho-5'-guanosine <=> Coenzyme F420-0 + GMP (R09398, EC 2.7.8.28). Catalysed by LPPG:FO 2-phospho-L-lactate transferase: SGR_4501.
(5) Coenzyme F420-0 <=> Coenzyme F420-1. Coenzyme F420-0 + GTP + L-Glutamate <=> Coenzyme F420-1 + GDP + Orthophosphate (R09399, EC 6.3.2.31). Catalysed by dehydro coenzyme F420 reductase / coenzyme F420-0:L-glutamate ligase / coenzyme F420-1:gamma-L-glutamate ligase: SGR_4500.
(6) Coenzyme F420-1 <=> Coenzyme F420. Coenzyme F420-1 + GTP + L-Glutamate <=> Coenzyme F420 + GDP + Orthophosphate (R09400, EC 6.3.2.34). Catalysed by dehydro coenzyme F420 reductase / coenzyme F420-0:L-glutamate ligase / coenzyme F420-1:gamma-L-glutamate ligase: SGR_4500.

## Semi-phosphorylative Entner-Doudoroff pathway, gluconate => glycerate-3P (module M00308, partly present)
(1) D-Gluconic acid <=> 2-Dehydro-3-deoxy-D-gluconate. Reaction R01538. No gene is listed for this step.
(2) 2-Dehydro-3-deoxy-D-gluconate <=> 2-Dehydro-3-deoxy-6-phospho-D-gluconate. ATP + 2-Dehydro-3-deoxy-D-gluconate <=> ADP + 2-Dehydro-3-deoxy-6-phospho-D-gluconate (R01541, EC 2.7.1.45). Catalysed by 2-dehydro-3-deoxygluconokinase: SGR_2545.
(3) 2-Dehydro-3-deoxy-6-phospho-D-gluconate <=> D-Glyceraldehyde 3-phosphate + Pyruvate (R05605, EC 4.1.2.14). Catalysed by 2-dehydro-3-deoxyphosphogluconate aldolase / (4S)-4-hydroxy-2-oxoglutarate aldolase: SGR_5216.
(4) D-Glyceraldehyde 3-phosphate <=> 3-Phospho-D-glyceroyl phosphate. Reaction R01061 (SGR_5573, SGR_936), as in step 3 of module M00165.
(5) 3-Phospho-D-glyceroyl phosphate <=> 3-Phospho-D-glycerate. Reaction R01512 (SGR_5574), as in step 2 of module M00165.

## Assimilatory nitrate reduction, nitrate => ammonia (module M00531, partly present)
(1) Nitrate <=> Nitrite. Nitrite + Acceptor + H2O <=> Nitrate + Reduced acceptor (R00798, EC 1.7.99.-). Catalysed by assimilatory nitrate reductase catalytic subunit: SGR_4284.
(2) Nitrite <=> Ammonia. Ammonia + 3 NAD+ + 2 H2O <=> Nitrite + 3 NADH + 3 H+ (R00787, EC 1.7.1.15). Catalysed by nitrite reductase (NADH) large subunit: SGR_5053; nitrite reductase (NADH) small subunit: SGR_5052.

## Further reactions
  Acetyl-CoA <=> Malonyl-CoA. ATP + Acetyl-CoA + HCO3- <=> ADP + Orthophosphate + Malonyl-CoA (R00742, EC 6.4.1.2). Catalysed by acetyl-CoA/propionyl-CoA/long-chain acyl-CoA carboxylase, biotin carboxylase, biotin carboxyl carrier protein: SGR_2621.
  3-Hydroxypropionyl-CoA <=> Propenoyl-CoA. 3-Hydroxypropionyl-CoA <=> Propenoyl-CoA + H2O (R03045, EC 4.2.1.17). Catalysed by enoyl-CoA hydratase: SGR_1217, SGR_1219, SGR_2087, SGR_3090, SGR_329, SGR_5500, SGR_6832; 3-hydroxyacyl-CoA dehydrogenase / enoyl-CoA hydratase / 3-hydroxybutyryl-CoA epimerase: SGR_993.
  Propanoyl-CoA <=> (S)-Methylmalonyl-CoA. ATP + Propanoyl-CoA + HCO3- <=> ADP + Orthophosphate + (S)-Methylmalonyl-CoA (R01859, EC 6.4.1.3). Catalysed by acetyl-CoA/propionyl-CoA/long-chain acyl-CoA carboxylase, biotin carboxylase, biotin carboxyl carrier protein: SGR_2621; propionyl-CoA/long-chain acyl-CoA carboxylase carboxyl transferase subunit: SGR_2616; acyl-CoA carboxylase epsilon subunit: SGR_2617.
  (S)-Methylmalonyl-CoA <=> (R)-Methylmalonyl-CoA. (R)-Methylmalonyl-CoA <=> (S)-Methylmalonyl-CoA (R02765, EC 5.1.99.1). Catalysed by methylmalonyl-CoA/ethylmalonyl-CoA epimerase: SGR_2139.
  (R)-Methylmalonyl-CoA <=> Succinyl-CoA (R00833, EC 5.4.99.2). Catalysed by methylmalonyl-CoA mutase: SGR_6745, SGR_6746.
  4-Hydroxy-2-oxopentanoate <=> Pyruvate + Acetaldehyde. Acetaldehyde + Pyruvate <=> 4-Hydroxy-2-oxopentanoate (R00750, EC 4.1.3.39). Catalysed by 4-hydroxy 2-oxovalerate aldolase: SGR_564.
  Acetaldehyde <=> Acetyl-CoA. Acetaldehyde + CoA + NAD+ <=> Acetyl-CoA + NADH + H+ (R00228, EC 1.2.1.10). Catalysed by acetaldehyde dehydrogenase: SGR_565.
  (2S)-Ethylmalonyl-CoA <=> (2R)-Ethylmalonyl-CoA (R09979, EC 5.1.99.1). Catalysed by methylmalonyl-CoA/ethylmalonyl-CoA epimerase: SGR_2139.
  (2R)-Ethylmalonyl-CoA <=> (2S)-Methylsuccinyl-CoA (R09292, EC 5.4.99.63). Catalysed by ethylmalonyl-CoA mutase: SGR_1171.
  Oxaloacetate + Acetyl-CoA <=> Citrate. Citrate + CoA <=> Acetyl-CoA + H2O + Oxaloacetate (R00351, EC 2.3.3.1). Catalysed by citrate synthase: SGR_1691, SGR_1692, SGR_3076, SGR_4826.
  Isocitrate <=> Oxalosuccinate. Isocitrate + NADP+ <=> Oxalosuccinate + NADPH + H+ (R01899, EC 1.1.1.42). Catalysed by isocitrate dehydrogenase: SGR_1224.
  Oxalosuccinate <=> 2-Oxoglutarate. Oxalosuccinate <=> 2-Oxoglutarate + CO2 (R00268, EC 1.1.1.42). Catalysed by isocitrate dehydrogenase: SGR_1224.
  2-Oxoglutarate <=> L-Glutamate. L-Glutamate + NADP+ + H2O <=> 2-Oxoglutarate + Ammonia + NADPH + H+ (R00248, EC 1.4.1.13, 1.4.1.3, 1.4.1.4). Catalysed by glutamate dehydrogenase (NAD(P)+): SGR_3482; glutamate dehydrogenase (NADP+): SGR_2604; glutamate synthase (NADPH) large chain: SGR_5483; glutamate synthase (NADPH) small chain: SGR_5484.
  Glycine <=> L-Serine. 5,10-Methylenetetrahydrofolate + Glycine + H2O <=> Tetrahydrofolate + L-Serine (R00945, EC 2.1.2.1). Catalysed by glycine hydroxymethyltransferase: SGR_2047, SGR_2172, SGR_2593.
  D-Glycerate <=> 2-Phospho-D-glycerate. D-Glycerate + ATP <=> 2-Phospho-D-glycerate + ADP (R08572, EC 2.7.1.165). Catalysed by glycerate 2-kinase: SGR_1188, SGR_5115.
  2-Phospho-D-glycerate <=> Phosphoenolpyruvate. 2-Phospho-D-glycerate <=> Phosphoenolpyruvate + H2O (R00658, EC 4.2.1.11). Catalysed by enolase 1/2/3: SGR_4439, SGR_6721.
  trans-Cinnamate <=> cis-3-(3-Carboxyethenyl)-3,5-cyclohexadiene-1,2-diol. trans-Cinnamate + Oxygen + NADH + H+ <=> cis-3-(3-Carboxyethenyl)-3,5-cyclohexadiene-1,2-diol + NAD+ (R06783, EC 1.14.12.19). Catalysed by 3-phenylpropionate/trans-cinnamate dioxygenase ferredoxin reductase component: SGR_5065, SGR_5396; 3-phenylpropionate/trans-cinnamate dioxygenase ferredoxin component: SGR_5597.
  trans-3-Hydroxycinnamate <=> trans-2,3-Dihydroxycinnamate. trans-3-Hydroxycinnamate + Oxygen + NADH + H+ <=> trans-2,3-Dihydroxycinnamate + H2O + NAD+ (R06787, EC 1.14.13.127). Catalysed by 3-(3-hydroxy-phenyl)propionate hydroxylase: SGR_1740.
  4-Methylbenzyl alcohol <=> p-Tolualdehyde. 4-Methylbenzyl alcohol + NAD+ <=> p-Tolualdehyde + NADH + H+ (R05282, EC 1.1.1.90). Catalysed by aryl-alcohol dehydrogenase: SGR_6401, SGR_857.
  2-Methylbenzyl alcohol <=> 2-Methylbenzaldehyde. 2-Methylbenzyl alcohol + NAD+ <=> 2-Methylbenzaldehyde + NADH + H+ (R05348, EC 1.1.1.90). Catalysed by aryl-alcohol dehydrogenase: SGR_6401, SGR_857.
  3-Methylbenzyl alcohol <=> 3-Methylbenzaldehyde. 3-Methylbenzyl alcohol + NAD+ <=> 3-Methylbenzaldehyde + NADH + H+ (R05347, EC 1.1.1.90). Catalysed by aryl-alcohol dehydrogenase: SGR_6401, SGR_857.
  Acetate <=> Acetyl-CoA. ATP + Acetate + CoA <=> AMP + Diphosphate + Acetyl-CoA (R00235, EC 6.2.1.1). Catalysed by acetyl-CoA synthetase: SGR_1334, SGR_3326.
  10-Formyltetrahydrofolate <=> 5,10-Methenyltetrahydrofolate. 5,10-Methenyltetrahydrofolate + H2O <=> 10-Formyltetrahydrofolate + H+ (R01655, EC 3.5.4.9). Catalysed by methylenetetrahydrofolate dehydrogenase (NADP+) / methenyltetrahydrofolate cyclohydrolase: SGR_2714.
  5,10-Methenyltetrahydrofolate <=> 5,10-Methylenetetrahydrofolate. 5,10-Methylenetetrahydrofolate + NADP+ <=> 5,10-Methenyltetrahydrofolate + NADPH (R01220, EC 1.5.1.5). Catalysed by methylenetetrahydrofolate dehydrogenase (NADP+) / methenyltetrahydrofolate cyclohydrolase: SGR_2714.
  5,10-Methylenetetrahydrofolate <=> 5-Methyltetrahydrofolate. 5-Methyltetrahydrofolate + NAD+ <=> 5,10-Methylenetetrahydrofolate + NADH + H+ (R07168, EC 1.5.1.54). Catalysed by methylenetetrahydrofolate reductase (NADH): SGR_5399.
  Maleic acid <=> Fumarate (R01087, EC 5.2.1.1). Catalysed by maleate isomerase: SGR_354.
  (2R)-O-Phospho-3-sulfolactate <=> (2R)-3-Sulfolactate. (2R)-O-Phospho-3-sulfolactate + H2O <=> (2R)-3-Sulfolactate + Orthophosphate (R05789, EC 3.1.3.71). Catalysed by 2-phosphosulfolactate phosphatase: SGR_675.
  (2R)-3-Sulfolactate <=> 3-Sulfopyruvate. (2R)-3-Sulfolactate + NAD+ <=> 3-Sulfopyruvate + NADH + H+ (R07136, EC 1.1.1.37). Catalysed by malate dehydrogenase: SGR_2711.
  5-Carboxymethyl-2-hydroxymuconate <=> 5-Carboxy-2-oxohept-3-enedioate (R04379, EC 5.3.3.10). Catalysed by 5-carboxymethyl-2-hydroxymuconate isomerase: SGR_1532.
  Cyclohexane-1-carboxylate <=> Cyclohexane-1-carbonyl-CoA. Cyclohexane-1-carboxylate + CoA + ATP <=> Cyclohexane-1-carbonyl-CoA + AMP + Diphosphate (R05620, EC 6.2.1.-). Catalysed by cyclohexanecarboxylate-CoA ligase: SGR_3483.
  3-Oxopropanoate <=> Acetyl-CoA. 3-Oxopropanoate + CoA + NAD+ <=> Acetyl-CoA + CO2 + NADH + H+ (R00705, EC 1.2.1.18, 1.2.1.27). Catalysed by malonate-semialdehyde dehydrogenase (acetylating) / methylmalonate-semialdehyde dehydrogenase: SGR_1215, SGR_4838.
  3-Oxopropanoate <=> Acetyl-CoA. 3-Oxopropanoate + CoA + NADP+ <=> Acetyl-CoA + CO2 + NADPH + H+ (R00706, EC 1.2.1.18). Catalysed by malonate-semialdehyde dehydrogenase (acetylating) / methylmalonate-semialdehyde dehydrogenase: SGR_1215, SGR_4838.
  D-Fructose 6-phosphate <=> D-Fructose 1,6-bisphosphate. ATP + D-Fructose 6-phosphate <=> ADP + D-Fructose 1,6-bisphosphate (R00756, EC 2.7.1.11). Catalysed by ATP-dependent phosphofructokinase / diphosphate-dependent phosphofructokinase: SGR_2110, SGR_6306.
  2-Oxo-2,3-dihydrofuran-5-acetate <=> 3-Oxoadipate. 2-Oxo-2,3-dihydrofuran-5-acetate + H2O <=> 3-Oxoadipate (R02991, EC 3.1.1.24). Catalysed by 3-oxoadipate enol-lactonase / 4-carboxymuconolactone decarboxylase: SGR_1257.
  Benzyl alcohol <=> Benzaldehyde. Benzyl alcohol + NAD+ <=> Benzaldehyde + NADH + H+ (R01763, EC 1.1.1.90). Catalysed by aryl-alcohol dehydrogenase: SGR_6401, SGR_857.
  (Z)-But-2-ene-1,2,3-tricarboxylate <=> (2S,3R)-3-Hydroxybutane-1,2,3-tricarboxylate. (2S,3R)-3-Hydroxybutane-1,2,3-tricarboxylate <=> (Z)-But-2-ene-1,2,3-tricarboxylate + H2O (R04425, EC 4.2.1.99). Catalysed by aconitate hydratase A / 2-methylisocitrate dehydratase: SGR_1506.
  Acetaldehyde <=> Acetate. Acetaldehyde + NAD+ + H2O <=> Acetate + NADH + H+ (R00710, EC 1.2.1.3). Catalysed by aldehyde dehydrogenase (NAD+): SGR_2630, SGR_4071, SGR_5177, SGR_5794, SGR_6067.
  Acetate <=> Acetyl-CoA. ATP + Acetate + CoA <=> ADP + Acetyl-CoA + Orthophosphate (R00229, EC 6.2.1.13). Catalysed by acetate---CoA ligase (ADP-forming): SGR_3039.
  Acetaldehyde <=> Acetate. Acetaldehyde + NADP+ + H2O <=> Acetate + NADPH + H+ (R00711, EC 1.2.1.-). Catalysed by aldehyde dehydrogenase: SGR_351.
  Glycolate <=> Glyoxylate. Glycolate + Oxygen <=> Glyoxylate + Hydrogen peroxide (R00475, EC 1.1.3.15). Catalysed by glycolate dehydrogenase FAD-linked subunit: SGR_4614.
  Glycolate <=> Glyoxylate. Glycolate + Acceptor <=> Glyoxylate + Reduced acceptor (R00476, EC 1.1.99.14). Catalysed by glycolate dehydrogenase FAD-linked subunit: SGR_4614.
  Fumarate + Acetoacetate <=> 4-Fumarylacetoacetate. Acetoacetate + Fumarate <=> 4-Fumarylacetoacetate + H2O (R01364, EC 3.7.1.2). Catalysed by fumarylacetoacetase: SGR_2967.
  (S)-Malate <=> Glyoxylate. (S)-Malate + CoA <=> Acetyl-CoA + H2O + Glyoxylate (R00472, EC 2.3.3.9). Catalysed by malate synthase: aceB (SGR_1297), aceB2 (SGR_1644).
  Pyruvate <=> Phosphoenolpyruvate. ATP + Pyruvate <=> ADP + Phosphoenolpyruvate (R00200, EC 2.7.1.40). Catalysed by pyruvate kinase: SGR_2113, SGR_5516.
  Phosphoenolpyruvate <=> Enolpyruvoyl-2-diphospho-5'-guanosine. Phosphoenolpyruvate + GTP <=> Enolpyruvoyl-2-diphospho-5'-guanosine + Diphosphate (R12646, EC 2.7.7.105). Catalysed by 2-phospho-L-lactate/phosphoenolpyruvate guanylyltransferase: SGR_1924.
  Enolpyruvoyl-2-diphospho-5'-guanosine + 7,8-Didemethyl-8-hydroxy-5-deazariboflavin <=> Dehydro coenzyme F420-0. Enolpyruvoyl-2-diphospho-5'-guanosine + 7,8-Didemethyl-8-hydroxy-5-deazariboflavin <=> GMP + Dehydro coenzyme F420-0 (R12648, EC 2.7.8.28). Catalysed by LPPG:FO 2-phospho-L-lactate transferase: SGR_4501.
  Dehydro coenzyme F420-0 <=> Coenzyme F420-0. Coenzyme F420-0 + FMN <=> Dehydro coenzyme F420-0 + Reduced FMN (R12720, EC 1.3.8.17). Catalysed by dehydro coenzyme F420 reductase / coenzyme F420-0:L-glutamate ligase / coenzyme F420-1:gamma-L-glutamate ligase: SGR_4500.
  Pyruvate <=> Acetyl-CoA. Pyruvate + CoA + NAD+ <=> Acetyl-CoA + CO2 + NADH + H+ (R00209, EC 1.2.1.104). Catalysed by pyruvate dehydrogenase E1 component: SGR_5130, SGR_5327; dihydrolipoyl dehydrogenase: SGR_5330; pyruvate dehydrogenase E2 component (dihydrolipoyllysine-residue acetyltransferase): SGR_5329.
  Succinate semialdehyde <=> Succinate. Succinate semialdehyde + NAD+ + H2O <=> Succinate + NADH + H+ (R00713, EC 1.2.1.16). Catalysed by succinate-semialdehyde dehydrogenase / glutarate-semialdehyde dehydrogenase: SGR_2749, SGR_6762.
  Succinate semialdehyde <=> Succinate. Succinate semialdehyde + NADP+ + H2O <=> Succinate + NADPH + H+ (R00714, EC 1.2.1.16, 1.2.1.79). Catalysed by succinate-semialdehyde dehydrogenase / glutarate-semialdehyde dehydrogenase: SGR_2749, SGR_6762.
  (S)-3-Hydroxybutanoyl-CoA <=> Acetoacetyl-CoA. (S)-3-Hydroxybutanoyl-CoA + NADP+ <=> Acetoacetyl-CoA + NADPH + H+ (R01976, EC 1.1.1.157). Catalysed by 3-hydroxybutyryl-CoA dehydrogenase: SGR_1166, SGR_1384, SGR_1645, SGR_2152, SGR_5942.
  Oxaloacetate <=> Phosphoenolpyruvate. GTP + Oxaloacetate <=> GDP + Phosphoenolpyruvate + CO2 (R00431, EC 4.1.1.32). Catalysed by phosphoenolpyruvate carboxykinase (GTP): SGR_2556.
  Oxaloacetate <=> Phosphoenolpyruvate. ITP + Oxaloacetate <=> IDP + Phosphoenolpyruvate + CO2 (R00726, EC 4.1.1.32). Catalysed by phosphoenolpyruvate carboxykinase (GTP): SGR_2556.
  Adipate semialdehyde <=> Adipate. Adipate semialdehyde + NADP+ + H2O <=> Adipate + NADPH + H+ (R05099, EC 1.2.1.4). Catalysed by NADP-dependent aldehyde dehydrogenase: SGR_5625.
  L-Glutamate <=> L-Glutamine. 2 L-Glutamate + NADP+ <=> L-Glutamine + 2-Oxoglutarate + NADPH + H+ (R00114, EC 1.4.1.13). Catalysed by glutamate synthase (NADPH) large chain: SGR_5483; glutamate synthase (NADPH) small chain: SGR_5484.
  L-Glutamate <=> 2-Oxoglutarate. L-Glutamate + NAD+ + H2O <=> 2-Oxoglutarate + Ammonia + NADH + H+ (R00243, EC 1.4.1.2, 1.4.1.3). Catalysed by glutamate dehydrogenase (NAD(P)+): SGR_3482; glutamate dehydrogenase: SGR_4536.
  2-Oxoglutarate <=> Succinyl-CoA. 2-Oxoglutarate + CoA + NAD+ <=> Succinyl-CoA + CO2 + NADH + H+ (R08549, EC 1.2.1.105). Catalysed by dihydrolipoyl dehydrogenase: SGR_5330; multifunctional 2-oxoglutarate metabolism enzyme: SGR_2226.
  L-Glutamate <=> 4-Aminobutanoate. L-Glutamate <=> 4-Aminobutanoate + CO2 (R00261, EC 4.1.1.15). Catalysed by glutamate decarboxylase: SGR_4077.
